AGORA2 Faecalibacterium prausnitzii M21 2: Methionine and cysteine metabolism
Organism: Faecalibacterium prausnitzii M21 2
18 reactions and 24 genes.

- S-Adenosyl-L-homocysteine + H2O <=> Adenosine + L-homocysteine in the cytosol. Adenosylhomocysteinase (EC 3.3.1.1), encoded by g.1374.peg.2161. MetaNetX MNXR578.
- O-Acetyl-L-homoserine + Reduced thioredoxin + thiosulfate(2-) <=> Acetate + H+ + L-homocysteine + Sulfite + Oxidized thioredoxin in the cytosol. O-Acetyl-L-homoserine acetate-lyase (EC 2.5.1.49), encoded by 411485.10.peg.74 or 411485.10.peg.93. MetaNetX MNXR93985.
- O-Acetyl-L-serine + Reduced thioredoxin + thiosulfate(2-) <=> Acetate + L-cysteine + H+ + Sulfite + Oxidized thioredoxin in the cytosol. cysteine synthase (Thiosulfate) (EC 2.5.1.47), encoded by 411485.10.peg.110 or 411485.10.peg.1190 or 411485.10.peg.497. MetaNetX MNXR82091.
- L-Methionine Sulfoxide + Reduced thioredoxin <=> H2O + L-methionine + Oxidized thioredoxin in the cytosol. L-methionine-S-oxide reductase, reversible (EC 1.8.4.13, 1.8.4.14), encoded by g.1374.peg.29. MetaNetX MNXR83306.
- ATP + H2O + L-methionine => S-Adenosyl-L-methionine + phosphate + Diphosphate in the cytosol. Methionine Adenosyltransferase (EC 2.5.1.6), encoded by g.1374.peg.1622. Rhea 21083; KEGG R00177; MetaNetX MNXR101407.
- L-homocysteine + L-serine => L-cystathionine + H2O in the cytosol. Cystathionine Beta-Synthase (EC 4.2.1.22), encoded by 411485.1.110_5.peg or 411485.1.1190_5.peg or 411485.1.497_5.peg. Rhea 10115; KEGG R01290; MetaNetX MNXR97019.
- 5-Methyltetrahydrofolate + L-homocysteine => H+ + L-methionine + 5,6,7,8-Tetrahydrofolate in the cytosol. Methionine Synthase (EC 2.1.1.13), encoded by 411485.1.292.peg. Rhea 11175; KEGG R00946; MetaNetX MNXR101481.
- S-Adenosyl-L-homocysteine + H2O <=> Adenine + S-Ribosyl-L-homocysteine in the cytosol. S-adenosylhomocysteine nucleosidase reversible (EC 3.2.2.9), encoded by g.1374.peg.2647 and g.1374.peg.2647. MetaNetX MNXR579.
- S-Ribosyl-L-homocysteine => 4,5-dihydroxy-2,3-pentanedione + L-homocysteine in the cytosol. S-ribosylhomocysteine cleavage enzyme (EC 4.4.1.21), encoded by g.1374.peg.24. MetaNetX MNXR4623.
- Acetyl-CoA + L-homoserine <=> O-Acetyl-L-homoserine + CoA in the cytosol. homoserine O-trans-acetylase (EC 2.3.1.31), encoded by g.1374.peg.1185. MetaNetX MNXR3046.
- O-Acetyl-L-homoserine + Hydrogen sulfide => Acetate + H+ + L-homocysteine in the cytosol. O-acetylhomoserine (thiol)-lyase (EC 2.5.1.49), encoded by 411485.1.74.peg or 411485.1.93.peg. MetaNetX MNXR30666.
- L-homoserine + Succinyl-CoA => CoA + O-Succinyl-L-homoserine in the cytosol. homoserine O-succinyltransferase (EC 2.3.1.46), encoded by 411485.1.73.peg. MetaNetX MNXR3051.
- Hydrogen sulfide + O-Succinyl-L-homoserine => H+ + L-homocysteine + Succinate in the cytosol. O-succinylhomoserine lyase (H2S), irreversible (EC 4.2.99.9), encoded by g.1374.peg.2505 or g.1374.peg.2500. MetaNetX MNXR32404.
- 3-Mercaptolactate + NAD+ <=> H+ + 3-mercaptopyruvate + NADH in the cytosol. 3-Mercaptolactate:NAD+ Oxidoreductase (EC 1.1.1.27), encoded by g.1374.peg.2630. MetaNetX MNXR69411.
- Acetyl-CoA + L-serine => O-Acetyl-L-serine + CoA in the cytosol. Serine acetyltransferase (EC 2.3.1.30), encoded by 411485.1.153_1.peg. MetaNetX MNXR4808.
- O-Acetyl-L-serine + Hydrogen sulfide => Acetate + L-cysteine + H+ in the cytosol. cysteine synthase (EC 2.5.1.47), encoded by 411485.1.110_5.peg or 411485.1.1190_5.peg or 411485.1.497_5.peg. MetaNetX MNXR30965.
- 2 Ferrocytochrome C + 2 H+ + sulfate => 2 Ferricytochrome c + H2O + Sulfite in the cytosol. Sulfate reductase (EC 1.8.2.1), no gene assigned. MetaNetX MNXR69925.
- L-serine => Ammonium + Pyruvate in the cytosol. L-Serine Ammonia-Lyase Ec:4.3.1.17, encoded by g.1374.peg.5 and g.1374.peg.235. MetaNetX MNXR84190.

Genes: g.1374.peg.2161, g.1374.peg.2647, 411485.1.74.peg, 411485.1.93.peg, 411485.10.peg.74, 411485.10.peg.93, 411485.1.110_5.peg, 411485.1.1190_5.peg, 411485.1.497_5.peg, 411485.10.peg.110, 411485.10.peg.1190, 411485.10.peg.497, g.1374.peg.1185, 411485.1.73.peg, g.1374.peg.2630, g.1374.peg.1622, 411485.1.292.peg, g.1374.peg.29, g.1374.peg.24, 411485.1.153_1.peg, g.1374.peg.2505, g.1374.peg.2500, g.1374.peg.5, g.1374.peg.235